Citrate cycle (TCA cycle) in Fusobacterium nucleatum
Subsystem of 851.301 (emmamglass/Bacterial_Pathogens_GENRE_Database), a genome-scale metabolic model of Fusobacterium nucleatum. It holds 3 reactions and 5 genes.
The model file names no subsystems; reactions are grouped by the subsystem or pathway that their identifiers have in BiGG, VMH, KEGG or MetaCyc, so a group may be only a fragment of its pathway.
Identifiers like fva:FV113G1_03730 are KEGG genes, often of other species, which seem to stand in for this genome's matching genes.

1. Complex_II (rxn30643_c), EC 1.3.5.1
   Succinate + Q ⇌ QH2 + Fumarate  (cytosol)
   Genes: fva:FV113G1_03730 or fmo:C4N19_08500 or fhw:RN87_01865

2. Fumarate Hydratase (rxn33856_c), EC 4.2.1.2
   L-Malate ⇌ H2O + Fumarate  (cytosol)
   Genes: ccv:CCV52592_0433

3. Pyruvic Carboxylase (rxn28116_c), EC 6.4.1.1
   ATP + Pyruvate + H2CO3 → ADP + Phosphate + Oxaloacetate + H+  (cytosol)
   Genes: wsu:WS0565

Genes: fva:FV113G1_03730, fmo:C4N19_08500, fhw:RN87_01865, wsu:WS0565, ccv:CCV52592_0433